GPI transamidase component PIG-T (gene PIGT, UniProt Q969N2, HMDBP07331, locus 20q12-q13.12); also called Phosphatidylinositol-glycan biosynthesis class T protein (part 2 of 2)

Organism: Homo sapiens

Associated metabolites
Mannosyl-diinositol-phosphorylceramide; Mannosyl-inositol-phosphorylceramide; 3-O-Sulfogalactosylceramide (d18:1/12:0); 3-O-Sulfogalactosylceramide (d18:1/14:0); 3-O-Sulfogalactosylceramide (d18:1/16:0); 3-O-Sulfogalactosylceramide (d18:1/18:0); 3-O-Sulfogalactosylceramide (d18:1/20:0); 3-O-Sulfogalactosylceramide (d18:1/22:0); 3-O-Sulfogalactosylceramide (d18:1/18:1(9Z)); 3-O-Sulfogalactosylceramide (d18:1/24:1(15Z)); 3-O-Sulfogalactosylceramide (d18:1/26:1(17Z)); Galactosylceramide (d18:1/12:0); Galactosylceramide (d18:1/14:0); SM(d18:1/18:0); SM(d18:0/16:0); SM(d18:1/16:0); SM(d16:1/24:1(15Z)); SM(d17:1/24:0); SM(d17:1/24:1(15Z)); SM(d18:1/24:0); SM(d18:1/26:0); SM(d19:1/24:1(15Z)); SM(d18:0/12:0); SM(d18:0/14:0); SM(d18:0/18:0); SM(d18:0/18:1(11Z)); SM(d18:0/18:1(9Z)); SM(d18:0/20:0); SM(d18:0/22:0); SM(d18:0/22:1(13Z)); SM(d18:0/23:0); SM(d18:0/24:0); SM(d18:0/24:1(15Z)); SM(d18:1/12:0); SM(d18:1/14:0); SM(d18:1/18:1(11Z)); SM(d18:1/18:1(9Z)); SM(d18:1/20:0); SM(d18:1/22:0); SM(d18:1/22:1(13Z)); SM(d18:1/23:0); SM(d18:1/24:1(15Z)); N-Glycoloylganglioside GM2; N-Glycoloylganglioside GM1; Ganglioside GM3 (d18:1/12:0); Ganglioside GM3 (d18:1/9Z-18:1); Ganglioside GM3 (d18:1/16:0); Ganglioside GM3 (d18:1/18:0); Ganglioside GM3 (d18:1/20:0); Ganglioside GM3 (d18:1/22:0); Ganglioside GM3 (d18:1/24:1(15Z)); Ganglioside GM3 (d18:1/26:1(17Z))); Ganglioside GM3 (d18:1/26:0); Ganglioside GM3 (d18:1/24:0); Ganglioside GM3 (d18:1/25:0); Ganglioside GM1 (18:1/12:0); Ganglioside GM1 (18:1/9Z-18:1); Ganglioside GM1 (18:1/16:0); Ganglioside GM1 (18:1/18:0); Ganglioside GM1 (18:1/20:0); Ganglioside GM1 (18:1/22:0); Ganglioside GM1 (d18:1/24:1(15Z)); Ganglioside GM1 (d18:1/26:1(17Z))); Ganglioside GM1 (d18:1/26:0); Ganglioside GM1 (d18:1/24:0); Ganglioside GM1 (d18:1/25:0); Ganglioside GM2 (d18:1/12:0); Ganglioside GM2 (d18:1/9Z-18:1); Ganglioside GM2 (d18:1/16:0); Ganglioside GM2 (d18:1/18:0); Ganglioside GM2 (d18:1/20:0); Ganglioside GM2 (d18:1/22:0); Ganglioside GM2 (d18:1/24:1(15Z)); Ganglioside GM2 (d18:1/26:1(17Z)); Ganglioside GM2 (d18:1/26:0); Ganglioside GM2 (d18:1/24:0); Ganglioside GM2 (d18:1/25:0); Ganglioside GM1 (d18:0/12:0); Ganglioside GM1 (d18:0/14:0); Ganglioside GM1 (d18:0/16:0); Ganglioside GM1 (d18:0/18:0); Ganglioside GM1 (d18:0/18:1(11Z)); Ganglioside GM1 (d18:0/18:1(9Z)); Ganglioside GM1 (d18:0/20:0); Ganglioside GM1 (d18:0/22:0); Ganglioside GM1 (d18:0/22:1(13Z)); Ganglioside GM1 (d18:0/23:0); Ganglioside GM1 (d18:0/24:0); Ganglioside GM1 (d18:0/24:1(15Z)); Ganglioside GM1 (d18:0/25:0); Ganglioside GM1 (d18:0/26:0); Ganglioside GM1 (d18:0/26:1(17Z)); Ganglioside GM1 (d18:1/14:0); Ganglioside GM1 (d18:1/18:1(11Z)); Ganglioside GM1 (d18:1/22:1(13Z)); Ganglioside GM1 (d18:1/23:0); Ganglioside GM2 (d18:0/12:0); Ganglioside GM2 (d18:0/14:0); Ganglioside GM2 (d18:0/16:0); Ganglioside GM2 (d18:0/18:0); Ganglioside GM2 (d18:0/18:1(11Z)); Ganglioside GM2 (d18:0/18:1(9Z)); Ganglioside GM2 (d18:0/20:0); Ganglioside GM2 (d18:0/22:0); Ganglioside GM2 (d18:0/22:1(13Z)); Ganglioside GM2 (d18:0/23:0); Ganglioside GM2 (d18:0/24:0); Ganglioside GM2 (d18:0/24:1(15Z)); Ganglioside GM2 (d18:0/25:0); Ganglioside GM2 (d18:0/26:0); Ganglioside GM2 (d18:0/26:1(17Z)); Ganglioside GM2 (d18:1/14:0); Ganglioside GM2 (d18:1/18:1(11Z)); Ganglioside GM2 (d18:1/22:1(13Z)); Ganglioside GM2 (d18:1/23:0); Ganglioside GM3 (d18:0/12:0); Ganglioside GM3 (d18:0/14:0); Ganglioside GM3 (d18:0/16:0); Ganglioside GM3 (d18:0/18:0); Ganglioside GM3 (d18:0/18:1(11Z)); Ganglioside GM3 (d18:0/18:1(9Z)); Ganglioside GM3 (d18:0/20:0); Ganglioside GM3 (d18:0/22:0); Ganglioside GM3 (d18:0/22:1(13Z)); Ganglioside GM3 (d18:0/23:0); Ganglioside GM3 (d18:0/24:0); Ganglioside GM3 (d18:0/24:1(15Z)); Ganglioside GM3 (d18:0/25:0); Ganglioside GM3 (d18:0/26:0); Ganglioside GM3 (d18:0/26:1(17Z)); Ganglioside GM3 (d18:1/14:0); Ganglioside GM3 (d18:1/18:1(11Z)); Ganglioside GM3 (d18:1/22:1(13Z)); Ganglioside GM3 (d18:1/23:0); Ganglioside GT1b (d18:0/12:0); Ganglioside GT1b (d18:0/14:0); Ganglioside GT1b (d18:0/16:0); Ganglioside GT1b (d18:0/18:0); Ganglioside GT1b (d18:0/18:1(11Z)); Ganglioside GT1b (d18:0/18:1(9Z)); Ganglioside GT1b (d18:0/20:0); Ganglioside GT1b (d18:0/22:0); Ganglioside GT1b (d18:0/22:1(13Z)); Ganglioside GT1b (d18:0/23:0); Ganglioside GT1b (d18:0/24:0); Ganglioside GT1b (d18:0/24:1(15Z)); Ganglioside GT1b (d18:0/25:0); Ganglioside GT1b (d18:0/26:0); Ganglioside GT1b (d18:0/26:1(17Z)); Ganglioside GT1b (d18:1/12:0); Ganglioside GT1b (d18:1/14:0); Ganglioside GT1b (d18:1/16:0); Ganglioside GT1b (d18:1/18:0); Ganglioside GT1b (d18:1/18:1(11Z)); Ganglioside GT1b (d18:1/18:1(9Z)); Ganglioside GT1b (d18:1/20:0); Ganglioside GT1b (d18:1/22:0); Ganglioside GT1b (d18:1/22:1(13Z)); Ganglioside GT1b (d18:1/23:0); Ganglioside GT1b (d18:1/24:0); Ganglioside GT1b (d18:1/24:1(15Z)); Ganglioside GT1b (d18:1/25:0); Ganglioside GT1b (d18:1/26:0); Ganglioside GT1b (d18:1/26:1(17Z)); Ganglioside GT1c (d18:0/12:0); Ganglioside GT1c (d18:0/14:0); Ganglioside GT1c (d18:0/16:0); Ganglioside GT1c (d18:0/18:0); Ganglioside GT1c (d18:0/18:1(11Z)); Ganglioside GT1c (d18:0/18:1(9Z)); Ganglioside GT1c (d18:0/20:0); Ganglioside GT1c (d18:0/22:0); Ganglioside GT1c (d18:0/22:1(13Z)); Ganglioside GT1c (d18:0/23:0); Ganglioside GT1c (d18:0/24:0); Ganglioside GT1c (d18:0/24:1(15Z)); Ganglioside GT1c (d18:0/25:0); Ganglioside GT1c (d18:0/26:0); Ganglioside GT1c (d18:0/26:1(17Z)); Ganglioside GT1c (d18:1/12:0); Ganglioside GT1c (d18:1/14:0); Ganglioside GT1c (d18:1/16:0); Ganglioside GT1c (d18:1/18:0); Ganglioside GT1c (d18:1/18:1(11Z)); Ganglioside GT1c (d18:1/18:1(9Z)); Ganglioside GT1c (d18:1/20:0); Ganglioside GT1c (d18:1/22:0); Ganglioside GT1c (d18:1/22:1(13Z)); Ganglioside GT1c (d18:1/23:0); Ganglioside GT1c (d18:1/24:0); Ganglioside GT1c (d18:1/24:1(15Z)); Ganglioside GT1c (d18:1/25:0); Ganglioside GT1c (d18:1/26:0); Ganglioside GT1c (d18:1/26:1(17Z)); Ganglioside GT2 (d18:0/12:0); Ganglioside GT2 (d18:0/14:0); Ganglioside GT2 (d18:0/16:0); Ganglioside GT2 (d18:0/18:0); Ganglioside GT2 (d18:0/18:1(11Z)); Ganglioside GT2 (d18:0/18:1(9Z)); Ganglioside GT2 (d18:0/20:0); Ganglioside GT2 (d18:0/22:0); Ganglioside GT2 (d18:0/22:1(13Z)); Ganglioside GT2 (d18:0/23:0); Ganglioside GT2 (d18:0/24:0); Ganglioside GT2 (d18:0/24:1(15Z)); Ganglioside GT2 (d18:0/25:0); Ganglioside GT2 (d18:0/26:0); Ganglioside GT2 (d18:0/26:1(17Z)); Ganglioside GT2 (d18:1/12:0); Ganglioside GT2 (d18:1/14:0); Ganglioside GT2 (d18:1/16:0); Ganglioside GT2 (d18:1/18:0); Ganglioside GT2 (d18:1/18:1(11Z)); Ganglioside GT2 (d18:1/18:1(9Z)); Ganglioside GT2 (d18:1/20:0); Ganglioside GT2 (d18:1/22:0); Ganglioside GT2 (d18:1/22:1(13Z)); Ganglioside GT2 (d18:1/23:0); Ganglioside GT2 (d18:1/24:0); Ganglioside GT2 (d18:1/24:1(15Z)); Ganglioside GT2 (d18:1/25:0); Ganglioside GT2 (d18:1/26:0); Ganglioside GT2 (d18:1/26:1(17Z)); Ganglioside GT3 (d18:0/12:0); Ganglioside GT3 (d18:0/14:0); Ganglioside GT3 (d18:0/16:0); Ganglioside GT3 (d18:0/18:0); Ganglioside GT3 (d18:0/18:1(11Z)); Ganglioside GT3 (d18:0/18:1(9Z)); Ganglioside GT3 (d18:0/20:0); Ganglioside GT3 (d18:0/22:0); Ganglioside GT3 (d18:0/22:1(13Z)); Ganglioside GT3 (d18:0/23:0); Ganglioside GT3 (d18:0/24:0); Ganglioside GT3 (d18:0/24:1(15Z)); Ganglioside GT3 (d18:0/25:0); Ganglioside GT3 (d18:0/26:0); Ganglioside GT3 (d18:0/26:1(17Z)); Ganglioside GT3 (d18:1/12:0); Ganglioside GT3 (d18:1/14:0); Ganglioside GT3 (d18:1/16:0); Ganglioside GT3 (d18:1/18:0); Ganglioside GT3 (d18:1/18:1(11Z)); Ganglioside GT3 (d18:1/18:1(9Z)); Ganglioside GT3 (d18:1/20:0); Ganglioside GT3 (d18:1/22:0); Ganglioside GT3 (d18:1/22:1(13Z)); Ganglioside GT3 (d18:1/23:0); Ganglioside GT3 (d18:1/24:0); Ganglioside GT3 (d18:1/24:1(15Z)); Ganglioside GT3 (d18:1/25:0); Ganglioside GT3 (d18:1/26:0); Ganglioside GT3 (d18:1/26:1(17Z)); Ganglioside GD3 (d18:1/12:0); Ganglioside GD3 (d18:1/9Z-18:1); Ganglioside GD3 (d18:1/16:0); Ganglioside GD3 (d18:1/18:0); Ganglioside GD3 (d18:1/20:0); Ganglioside GD3 (d18:1/22:0); Ganglioside GD3 (d18:1/24:1(15Z)); Ganglioside GD3 (d18:1/26:1(17Z)); Ganglioside GD3 (d18:1/26:0); Ganglioside GD3 (d18:1/24:0); Ganglioside GD3 (d18:1/25:0); Ganglioside GD2 (d18:1/12:0); Ganglioside GD2 (d18:1/9Z-18:1); Ganglioside GD2 (d18:1/16:0); Ganglioside GD2 (d18:1/18:0); Ganglioside GD2 (d18:1/20:0); Ganglioside GD2 (d18:1/22:0); Ganglioside GD2 (d18:1/24:1(15Z)); Ganglioside GD2 (d18:1/26:1(15Z)); Ganglioside GD2 (d18:1/26:0); Ganglioside GD2 (d18:1/24:0); Ganglioside GD2 (d18:1/25:0); Ganglioside GD1a (d18:0/12:0); Ganglioside GD1a (d18:0/14:0); Ganglioside GD1a (d18:0/16:0); Ganglioside GD1a (d18:0/18:0); Ganglioside GD1a (d18:0/18:1(11Z)); Ganglioside GD1a (d18:0/18:1(9Z)); Ganglioside GD1a (d18:0/20:0); Ganglioside GD1a (d18:0/22:0); Ganglioside GD1a (d18:0/22:1(13Z)); Ganglioside GD1a (d18:0/23:0); Ganglioside GD1a (d18:0/24:0); Ganglioside GD1a (d18:0/24:1(15Z)); Ganglioside GD1a (d18:0/25:0); Ganglioside GD1a (d18:0/26:0); Ganglioside GD1a (d18:0/26:1(17Z)); Ganglioside GD1a (d18:1/12:0); Ganglioside GD1a (d18:1/14:0); Ganglioside GD1a (d18:1/16:0); Ganglioside GD1a (d18:1/18:0); Ganglioside GD1a (d18:1/18:1(11Z)); Ganglioside GD1a (d18:1/18:1(9Z)); Ganglioside GD1a (d18:1/20:0); Ganglioside GD1a (d18:1/22:0); Ganglioside GD1a (d18:1/22:1(13Z)); Ganglioside GD1a (d18:1/23:0); Ganglioside GD1a (d18:1/24:0); Ganglioside GD1a (d18:1/24:1(15Z)); Ganglioside GD1a (d18:1/25:0); Ganglioside GD1a (d18:1/26:0); Ganglioside GD1a (d18:1/26:1(17Z)); Ganglioside GD1b (d18:0/12:0); Ganglioside GD1b (d18:0/14:0); Ganglioside GD1b (d18:0/16:0); Ganglioside GD1b (d18:0/18:0); Ganglioside GD1b (d18:0/18:1(11Z)); Ganglioside GD1b (d18:0/18:1(9Z)); Ganglioside GD1b (d18:0/20:0); Ganglioside GD1b (d18:0/22:0); Ganglioside GD1b (d18:0/22:1(13Z)); Ganglioside GD1b (d18:0/23:0); Ganglioside GD1b (d18:0/24:0); Ganglioside GD1b (d18:0/24:1(15Z)); Ganglioside GD1b (d18:0/25:0); Ganglioside GD1b (d18:0/26:0); Ganglioside GD1b (d18:0/26:1(17Z)); Ganglioside GD1b (d18:1/12:0); Ganglioside GD1b (d18:1/14:0); Ganglioside GD1b (d18:1/16:0); Ganglioside GD1b (d18:1/18:0); Ganglioside GD1b (d18:1/18:1(11Z)); Ganglioside GD1b (d18:1/18:1(9Z)); Ganglioside GD1b (d18:1/20:0); Ganglioside GD1b (d18:1/22:0); Ganglioside GD1b (d18:1/22:1(13Z)); Ganglioside GD1b (d18:1/23:0); Ganglioside GD1b (d18:1/24:0); Ganglioside GD1b (d18:1/24:1(15Z)); Ganglioside GD1b (d18:1/25:0); Ganglioside GD1b (d18:1/26:0); Ganglioside GD1b (d18:1/26:1(17Z)); Ganglioside GD2 (d18:0/12:0); Ganglioside GD2 (d18:0/14:0); Ganglioside GD2 (d18:0/16:0); Ganglioside GD2 (d18:0/18:0); Ganglioside GD2 (d18:0/18:1(11Z)); Ganglioside GD2 (d18:0/18:1(9Z)); Ganglioside GD2 (d18:0/20:0); Ganglioside GD2 (d18:0/22:0); Ganglioside GD2 (d18:0/22:1(13Z)); Ganglioside GD2 (d18:0/23:0); Ganglioside GD2 (d18:0/24:0); Ganglioside GD2 (d18:0/24:1(15Z)); Ganglioside GD2 (d18:0/25:0); Ganglioside GD2 (d18:0/26:0); Ganglioside GD2 (d18:0/26:1(17Z)); Ganglioside GD2 (d18:1/14:0); Ganglioside GD2 (d18:1/18:1(11Z)); Ganglioside GD2 (d18:1/22:1(13Z)); Ganglioside GD2 (d18:1/23:0); Ganglioside GD3 (d18:0/12:0); Ganglioside GD3 (d18:0/14:0); Ganglioside GD3 (d18:0/16:0); Ganglioside GD3 (d18:0/18:0); Ganglioside GD3 (d18:0/18:1(11Z)); Ganglioside GD3 (d18:0/18:1(9Z)); Ganglioside GD3 (d18:0/20:0); Ganglioside GD3 (d18:0/22:0); Ganglioside GD3 (d18:0/22:1(13Z)); Ganglioside GD3 (d18:0/23:0); Ganglioside GD3 (d18:0/24:0); Ganglioside GD3 (d18:0/24:1(15Z)); Ganglioside GD3 (d18:0/25:0); Ganglioside GD3 (d18:0/26:0); Ganglioside GD3 (d18:0/26:1(17Z)); Ganglioside GD3 (d18:1/14:0); Ganglioside GD3 (d18:1/18:1(11Z)); Ganglioside GD3 (d18:1/22:1(13Z)); Ganglioside GD3 (d18:1/23:0); Ganglioside GQ1c (d18:0/12:0); Ganglioside GQ1c (d18:0/14:0); Ganglioside GQ1c (d18:0/16:0); Ganglioside GQ1c (d18:0/18:0); Ganglioside GQ1c (d18:0/18:1(11Z)); Ganglioside GQ1c (d18:0/18:1(9Z)); Ganglioside GQ1c (d18:0/20:0); Ganglioside GQ1c (d18:0/22:0); Ganglioside GQ1c (d18:0/22:1(13Z)); Ganglioside GQ1c (d18:0/23:0); Ganglioside GQ1c (d18:0/24:0); Ganglioside GQ1c (d18:0/24:1(15Z)); Ganglioside GQ1c (d18:0/25:0); Ganglioside GQ1c (d18:0/26:0); Ganglioside GQ1c (d18:0/26:1(17Z)); Ganglioside GQ1c (d18:1/12:0); Ganglioside GQ1c (d18:1/14:0); Ganglioside GQ1c (d18:1/16:0); Ganglioside GQ1c (d18:1/18:0); Ganglioside GQ1c (d18:1/18:1(11Z)); Ganglioside GQ1c (d18:1/18:1(9Z)); Ganglioside GQ1c (d18:1/20:0); Ganglioside GQ1c (d18:1/22:0); Ganglioside GQ1c (d18:1/22:1(13Z)); Ganglioside GQ1c (d18:1/23:0); Ganglioside GQ1c (d18:1/24:0); Ganglioside GQ1c (d18:1/24:1(15Z)); Ganglioside GQ1c (d18:1/25:0); Ganglioside GQ1c (d18:1/26:0); Ganglioside GQ1c (d18:1/26:1(17Z)); SM(d18:1/26:1(17Z)); SM(d18:0/14:1(9Z)(OH)); SM(d18:0/16:1(9Z)(OH)); SM(d18:0/16:1(9Z)); SM(d18:0/20:2(11Z,14Z)); SM(d18:0/22:1(13Z)(OH)); SM(d18:0/22:2(13Z,16Z)(OH)); SM(d18:0/22:3(10Z,13Z,16Z)); SM(d18:0/24:1(15Z)(OH))

Gene Ontology
Component: intrinsic to membrane; gpi-anchor transamidase complex; integral to membrane; membrane part; protein complex; macromolecular complex; cell part

References
PMID 19159218, PMID 14702039, PMID 15489334, PMID 11780052, PMID 17974005, PMID 12975309, PMID 16303743, PMID 10810093, PMID 11483512, PMID 12582175